Cardiolipin Biosynthesis CL(22:5(7Z,10Z,13Z,16Z,19Z)/22:5(4Z,7Z,10Z,13Z,16Z)/22:6(4Z,7Z,10Z,13Z,16Z,19Z)/22:5(7Z,10Z,13Z,16Z,19Z)) (SMP0095601, PW096622)

Organism: Rattus norvegicus
Category: Metabolic

Description:
Cardiolipin (CL) is an important component of the inner mitochondrial membrane where it constitutes about 20% of the total lipid composition. It is essential for the optimal function of numerous enzymes that are involved in mitochondrial energy metabolism (Wikipedia). Cardiolipin biosynthesis occurs mainly in the mitochondria, but there also exists an alternative synthesis route for CDP-diacylglycerol that takes place in the endoplasmic reticulum. This second route may supplement this pathway. All membrane-localized enzymes are coloured dark green in the image. First, dihydroxyacetone phosphate (or glycerone phosphate) from glycolysis is used by the cytosolic enzyme glycerol-3-phosphate dehydrogenase [NAD(+)] to synthesize sn-glycerol 3-phosphate. Second, the mitochondrial outer membrane enzyme glycerol-3-phosphate acyltransferase esterifies an acyl-group to the sn-1 position of sn-glycerol 3-phosphate to form 1-acyl-sn-glycerol 3-phosphate (lysophosphatidic acid or LPA). Third, the enzyme 1-acyl-sn-glycerol-3-phosphate acyltransferase converts LPA into phosphatidic acid (PA or 1,2-diacyl-sn-glycerol 3-phosphate) by esterifying an acyl-group to the sn-2 position of the glycerol backbone. PA is then transferred to the inner mitochondrial membrane to continue cardiolipin synthesis. Fourth, magnesium-dependent phosphatidate cytidylyltransferase catalyzes the conversion of PA into CDP-diacylglycerol. Fifth, CDP-diacylglycerol--glycerol-3-phosphate 3-phosphatidyltransferase synthesizes phosphatidylglycerophosphate (PGP). Sixth, phosphatidylglycerophosphatase and protein-tyrosine phosphatase dephosphorylates PGP to form phosphatidylglycerol (PG). Last, cardiolipin synthase catalyzes the synthesis of cardiolipin by transferring a phosphatidyl group from a second CDP-diacylglycerol to PG. It requires a divalent metal cation cofactor.

Reactions and transport:
1. NADH + Dihydroxyacetone phosphate + Hydrogen Ion => NAD + Glycerol 3-phosphate; catalyst: Glycerol-3-phosphate dehydrogenase [NAD(+)], cytoplasmic (Gpd1l)
2. Clupanodonoyl-CoA + Glycerol 3-phosphate => Coenzyme A + LPA(22:5(7Z,10Z,13Z,16Z,19Z)/0:0); catalyst: Glycerol-3-phosphate acyltransferase 2, mitochondrial (Gpat2)
3. Osbondoyl-CoA + LPA(22:5(7Z,10Z,13Z,16Z,19Z)/0:0) => Coenzyme A + PA(22:5(7Z,10Z,13Z,16Z,19Z)/22:5(4Z,7Z,10Z,13Z,16Z)); catalyst: 1-acylglycerol-3-phosphate O-acyltransferase 1
4. Transport: PA(22:5(7Z,10Z,13Z,16Z,19Z)/22:5(4Z,7Z,10Z,13Z,16Z)) [Mitochondrial Outer Membrane] => PA(22:5(7Z,10Z,13Z,16Z,19Z)/22:5(4Z,7Z,10Z,13Z,16Z)) [Mitochondrial Inner Membrane]
5. Cytidine triphosphate + PA(22:5(7Z,10Z,13Z,16Z,19Z)/22:5(4Z,7Z,10Z,13Z,16Z)) => CDP-DG(22:5(7Z,10Z,13Z,16Z,19Z)/22:5(4Z,7Z,10Z,13Z,16Z)) + Pyrophosphate; catalyst: Phosphatidate cytidylyltransferase (Cds2); EC 2.7.7.41
6. CDP-DG(22:5(7Z,10Z,13Z,16Z,19Z)/22:5(4Z,7Z,10Z,13Z,16Z)) + Glycerol 3-phosphate => Cytidine monophosphate + PGP(22:5(7Z,10Z,13Z,16Z,19Z)/22:5(4Z,7Z,10Z,13Z,16Z)); catalyst: CDP-diacylglycerol--glycerol-3-phosphate 3-phosphatidyltransferase (Pgs1); EC 2.7.8.5
7. Water + PGP(22:5(7Z,10Z,13Z,16Z,19Z)/22:5(4Z,7Z,10Z,13Z,16Z)) => PG(22:5(7Z,10Z,13Z,16Z,19Z)/22:5(4Z,7Z,10Z,13Z,16Z)) + Phosphate; catalyst: Phosphatidylglycerophosphatase and protein-tyrosine phosphatase 1 (Ptpmt1)
8. PG(22:5(7Z,10Z,13Z,16Z,19Z)/22:5(4Z,7Z,10Z,13Z,16Z)) + CDP-DG(22:6(4Z,7Z,10Z,13Z,16Z,19Z)/22:5(7Z,10Z,13Z,16Z,19Z)) => Cytidine monophosphate + CL(22:5(7Z,10Z,13Z,16Z,19Z)/22:5(4Z,7Z,10Z,13Z,16Z)/22:6(4Z,7Z,10Z,13Z,16Z,19Z)/22:5(7Z,10Z,13Z,16Z,19Z)); catalyst: Cardiolipin synthase (CMP-forming) (Crls1)

Linked pathways:
Glycolysis via Dihydroxyacetone phosphate

Proteins:
Phosphatidate cytidylyltransferase (Cds2, G3V8W2); Phosphatidylglycerophosphatase and protein-tyrosine phosphatase 1 (Ptpmt1, G3V7B6); CDP-diacylglycerol--glycerol-3-phosphate 3-phosphatidyltransferase (Pgs1, D4A5W8); Cardiolipin synthase (CMP-forming) (Crls1, Q5U2V5); Glycerol-3-phosphate dehydrogenase [NAD(+)] (Gpd1l, D3ZAP9); Glycerol-3-phosphate acyltransferase 2, mitochondrial (Gpat2, D3ZI76); 1-acylglycerol-3-phosphate O-acyltransferase 1

Metabolites:
CDP-DG(22:5(7Z,10Z,13Z,16Z,19Z)/22:5(4Z,7Z,10Z,13Z,16Z)); CDP-DG(22:6(4Z,7Z,10Z,13Z,16Z,19Z)/22:5(7Z,10Z,13Z,16Z,19Z)); CL(22:5(7Z,10Z,13Z,16Z,19Z)/22:5(4Z,7Z,10Z,13Z,16Z)/22:6(4Z,7Z,10Z,13Z,16Z,19Z)/22:5(7Z,10Z,13Z,16Z,19Z)); Clupanodonoyl-CoA; Coenzyme A; Cytidine monophosphate; Cytidine triphosphate; Dihydroxyacetone phosphate; Glycerol 3-phosphate; Hydrogen Ion; LPA(22:5(7Z,10Z,13Z,16Z,19Z)/0:0); NAD; NADH; Osbondoyl-CoA; PA(22:5(7Z,10Z,13Z,16Z,19Z)/22:5(4Z,7Z,10Z,13Z,16Z)); PG(22:5(7Z,10Z,13Z,16Z,19Z)/22:5(4Z,7Z,10Z,13Z,16Z)); PGP(22:5(7Z,10Z,13Z,16Z,19Z)/22:5(4Z,7Z,10Z,13Z,16Z)); Phosphate; Pyrophosphate; Water